One subsystem of AUG15_reduced_model_CF_ZeLa_P8_Bio144 (LewisLabUCSD/iCHO3K), a genome-scale metabolic model of an organism or community that the file does not name: 3 reactions and 2 genes.

- 2 hydrogen peroxide → 2 h2o + o2 in the cytosol. hydrogen-peroxide:hydrogen-peroxide oxidoreductase EC:1.11.1.6 (EC 1.11.1.21), encoded by Cat.
- 2 hydrogen peroxide → 2 h2o + o2 in the mitochondrion. catalase (EC 1.11.1.21, 1.11.1.6), encoded by Cat.
- 2 H+ + 2 superoxide anion → o2 + hydrogen peroxide in the mitochondrion. superoxide dismutase (EC 1.15.1.1), encoded by Sod2.

Genes: Cat, Sod2

Subsystem: ROS DETOXIFICATION